AGORA 1.03 Delftia acidovorans SPH-1: Transport, extracellular (part 1 of 2)
Organism: Delftia acidovorans SPH-1
212 reactions and 198 genes.

- 1,2-Diacyl-sn-glycerol (dioctadecanoyl, n-C18:0) [extracellular space] -> 1,2-Diacyl-sn-glycerol (dioctadecanoyl, n-C18:0) [cytosol]. 1,2 diacylglycerol transport (extracellular to cytoplasm, n-C18:0), no gene assigned.
- 1,5-Diaminopentane [cytosol] -> 1,5-Diaminopentane [extracellular space]. 1,5-Diaminopentane (cadaverine) export, no gene assigned.
- meso-2,6-Diaminoheptanedioate [extracellular space] + proton [extracellular space] <-> meso-2,6-Diaminoheptanedioate [cytosol] + proton [cytosol]. meso-2,6-Diaminoheptanedioate transport via proton symport, reversible, no gene assigned.
- 2-Demethylmenaquinone 8 [extracellular space] + ATP [cytosol] + Water [cytosol] -> 2-Demethylmenaquinone 8 [cytosol] + ADP [cytosol] + proton [cytosol] + hydrogenphosphate [cytosol]. 2-Demethylmenaquinone 8 uptake via ABC transporter, no gene assigned.
- 2-Hydroxyphenylacetate [extracellular space] + proton [extracellular space] <-> 2-Hydroxyphenylacetate [cytosol] + proton [cytosol]. 2-Hydroxyphenylacetate transport in via proton symport reversible, no gene assigned.
- 2-Oxobutanoate [extracellular space] + proton [extracellular space] <-> 2-Oxobutanoate [cytosol] + proton [cytosol]. 2-Oxobutanoate transport via proton symport, reversible, no gene assigned.
- 3-Hydroxyphenylacetate [extracellular space] + proton [extracellular space] <-> 3-Hydroxyphenylacetate [cytosol] + proton [cytosol]. 3-Hydroxyphenylacetate transport in via proton symport reversible, no gene assigned.
- (3,4-dihydroxyphenyl)acetate [extracellular space] + proton [extracellular space] <-> (3,4-dihydroxyphenyl)acetate [cytosol] + proton [cytosol]. (3,4-dihydroxyphenyl)acetate transport in via proton symport reversible, no gene assigned.
- L-dopa [extracellular space] + proton [extracellular space] -> L-dopa [cytosol] + proton [cytosol]. L-Dopa transport in via proton symport, no gene assigned.
- 3-methyl-2-oxopentanoate [extracellular space] + proton [extracellular space] <-> 3-methyl-2-oxopentanoate [cytosol] + proton [cytosol]. 3-Methyl-2-oxopentanoate transport via proton symport reversible, no gene assigned.
- 4-Aminobenzoate [extracellular space] + proton [extracellular space] -> 4-Aminobenzoate [cytosol] + proton [cytosol]. 4-aminobenzoic acid transport via proton symport, no gene assigned.
- 5-hydroxy-L-tryptophan [extracellular space] + proton [extracellular space] -> 5-hydroxy-L-tryptophan [cytosol] + proton [cytosol]. L-Dopa transport in via proton symport, no gene assigned.
- 5-Methylthioadenosine [extracellular space] <-> 5-Methylthioadenosine [cytosol]. Transport of 5-S-Methyl-5-Thioadenosine, no gene assigned.
- 4-Aminobutanoate [extracellular space] + proton [extracellular space] <-> 4-Aminobutanoate [cytosol] + proton [cytosol]. Transport of 4-Aminobutyrate  via Proton Symport, Reversible, encoded by g.1274.peg.1590.
- acetaldehyde [extracellular space] <-> acetaldehyde [cytosol]. Acetaldehyde Reversible Transport, no gene assigned.
- N-acetyl-D-glucosamine [extracellular space] + Phosphoenolpyruvate [cytosol] -> N-acetyl-D-glucosamine 6-phosphate(2-) [cytosol] + pyruvate [cytosol]. N-Acetyl-D-glucosamine transport via PEP:Pyr PTS, encoded by unknown genes and (g.1274.peg.3316 or g.1274.peg.1695).
- proton [extracellular space] + pyruvate [extracellular space] <-> proton [cytosol] + pyruvate [cytosol]. Transport of Pyruvate Reversible via Proton Symport, no gene assigned.
- acetate [extracellular space] + proton [extracellular space] <-> acetate [cytosol] + proton [cytosol]. Acetate Reversible Transport via Proton Symport, no gene assigned.
- Adenosine [extracellular space] + proton [extracellular space] <-> Adenosine [cytosol] + proton [cytosol]. Adenosine Transport Cnt3, no gene assigned.
- Adenosylcobalamin [extracellular space] + ATP [cytosol] + Water [cytosol] -> Adenosylcobalamin [cytosol] + ADP [cytosol] + proton [cytosol] + hydrogenphosphate [cytosol]. Adenosylcobalamin transport via ABC system, encoded by (g.1274.peg.5236 or g.1274.peg.2469) and (g.1274.peg.2773 or g.1274.peg.5856 or g.1274.peg.3722) and unknown gene.
- 2-Oxoglutarate [extracellular space] + proton [extracellular space] <-> 2-Oxoglutarate [cytosol] + proton [cytosol]. 2-oxoglutarate reversible transport via symport, encoded by g.1274.peg.131.
- L-alanyl-L-aspartate [extracellular space] + ATP [cytosol] + Water [cytosol] -> ADP [cytosol] + L-alanyl-L-aspartate [cytosol] + proton [cytosol] + hydrogenphosphate [cytosol]. L-alanyl-L-aspartate transport via ABC system, encoded by g.1274.peg.5937 or (g.1274.peg.2950 or g.1274.peg.5274) or g.1274.peg.5591 or g.1274.peg.5415.
- L-alanyl-L-glutamine [extracellular space] + ATP [cytosol] + Water [cytosol] -> ADP [cytosol] + L-alanyl-L-glutamine [cytosol] + proton [cytosol] + hydrogenphosphate [cytosol]. L-alanyl-L-glutamine transport via ABC system, encoded by g.1274.peg.5937 or (g.1274.peg.2950 or g.1274.peg.5274) or g.1274.peg.5591 or g.1274.peg.5415.
- L-alanyl-L-glutamate [extracellular space] + ATP [cytosol] + Water [cytosol] -> ADP [cytosol] + L-alanyl-L-glutamate [cytosol] + proton [cytosol] + hydrogenphosphate [cytosol]. L-alanyl-L-glutamate transport via ABC system, encoded by g.1274.peg.5937 or (g.1274.peg.5274 or g.1274.peg.2950) or g.1274.peg.5591 or g.1274.peg.5415.
- L-alanylglycine [extracellular space] + ATP [cytosol] + Water [cytosol] -> ADP [cytosol] + L-alanylglycine [cytosol] + proton [cytosol] + hydrogenphosphate [cytosol]. L-alanylglycine transport via ABC system, encoded by g.1274.peg.5937 or (g.1274.peg.2950 or g.1274.peg.5274) or g.1274.peg.5591 or g.1274.peg.5415.
- L-alanyl-L-histidine [extracellular space] + ATP [cytosol] + Water [cytosol] -> ADP [cytosol] + L-alanyl-L-histidine [cytosol] + proton [cytosol] + hydrogenphosphate [cytosol]. L-alanyl-L-histidine transport via ABC system, encoded by g.1274.peg.5937 or (g.1274.peg.2950 or g.1274.peg.5274) or g.1274.peg.5591 or g.1274.peg.5415.
- L-alanyl-L-leucine [extracellular space] + ATP [cytosol] + Water [cytosol] -> ADP [cytosol] + L-alanyl-L-leucine [cytosol] + proton [cytosol] + hydrogenphosphate [cytosol]. L-alanyl-L-leucine transport via ABC system, encoded by g.1274.peg.5937 or (g.1274.peg.5274 or g.1274.peg.2950) or g.1274.peg.5591 or g.1274.peg.5415.
- L-alanyl-L-threonine [extracellular space] + ATP [cytosol] + Water [cytosol] -> ADP [cytosol] + L-alanyl-L-threonine [cytosol] + proton [cytosol] + hydrogenphosphate [cytosol]. L-alanyl-L-threonine transport via ABC system, encoded by g.1274.peg.5937 or (g.1274.peg.5274 or g.1274.peg.2950) or g.1274.peg.5591 or g.1274.peg.5415.
- L-alanine [extracellular space] + proton [extracellular space] <-> L-alanine [cytosol] + proton [cytosol]. L-Alanine Reversible Transport via Proton Symport, no gene assigned.
- Allantoin [extracellular space] + proton [extracellular space] <-> Allantoin [cytosol] + proton [cytosol]. Allatoin transport in via proton symport, encoded by g.1274.peg.280 or g.1274.peg.2249.
- AMP [extracellular space] + proton [extracellular space] -> AMP [cytosol] + proton [cytosol]. AMP transport in via proton symport, irreversible, no gene assigned.
- Arbutin [extracellular space] + Phosphoenolpyruvate [cytosol] -> Arbutin 6-phosphate [cytosol] + pyruvate [cytosol]. arbutin transport via PEP:Pyr PTS, encoded by unknown genes and (g.1274.peg.3316 or g.1274.peg.1695) and unknown genes.
- L-arabinose [extracellular space] + ATP [cytosol] + Water [cytosol] -> ADP [cytosol] + L-arabinose [cytosol] + proton [cytosol] + hydrogenphosphate [cytosol]. L-arabinose transport via ABC system (EC 3.6.3.17), encoded by unknown genes and g.1274.peg.4430.
- L-argininium(1+) [extracellular space] + proton [extracellular space] <-> L-argininium(1+) [cytosol] + proton [cytosol]. L-arganine reversible transport via proton symport, no gene assigned.
- L-asparagine [extracellular space] + proton [extracellular space] <-> L-asparagine [cytosol] + proton [cytosol]. L-asparagine reversible transport via proton symport, no gene assigned.
- arsenite [extracellular space] <-> arsenite [cytosol]. arsenite transport via diffusion, encoded by g.1274.peg.3491.
- arsenate [extracellular space] <-> arsenate [cytosol]. Arsenate transport via permease, encoded by g.1274.peg.3491.
- (R)-3-hydroxybutyrate [extracellular space] <-> (R)-3-hydroxybutyrate [cytosol]. Transport of (R)-3-hydroxybutanoate [extraorganism-cytosol](passive), encoded by g.1274.peg.2967.
- ATP [cytosol] + Biotin [extracellular space] + Water [cytosol] -> ADP [cytosol] + Biotin [cytosol] + proton [cytosol] + hydrogenphosphate [cytosol]. Biotin transport via ABC system, encoded by g.1274.peg.4639.
- ATP [cytosol] + butanesulfonate [extracellular space] + Water [cytosol] -> ADP [cytosol] + butanesulfonate [cytosol] + proton [cytosol] + hydrogenphosphate [cytosol]. butanesulfonate transport via ABC system, encoded by (g.1274.peg.5884 or g.1274.peg.3969 or g.1274.peg.3520 or g.1274.peg.5681 or g.1274.peg.4165) and (g.1274.peg.963 or g.1274.peg.4724) and (g.1274.peg.5883 or g.1274.peg.5664 or g.1274.peg.3384).
- butyrate [extracellular space] + proton [extracellular space] -> butyrate [cytosol] + proton [cytosol]. Butyrate transport via proton symport, no gene assigned.
- calcium(2+) [extracellular space] + proton [cytosol] -> calcium(2+) [cytosol] + proton [extracellular space]. Calcium transport via proton antiport, irreversible, encoded by unknown gene.
- ATP [cytosol] + Cob(I)alamin [extracellular space] + Water [cytosol] -> ADP [cytosol] + Cob(I)alamin [cytosol] + proton [cytosol] + hydrogenphosphate [cytosol]. Cob(1)alamin transport via ABC system (EC 3.6.3.33), encoded by (g.1274.peg.2594 or g.1274.peg.2980 or g.1274.peg.3689 or g.1274.peg.5296) and (g.1274.peg.2469 or g.1274.peg.5236) and unknown gene and (g.1274.peg.5856 or g.1274.peg.3722 or g.1274.peg.2773).
- ATP [cytosol] + Cob(II)alamin [extracellular space] + Water [cytosol] -> ADP [cytosol] + Cob(II)alamin [cytosol] + proton [cytosol] + hydrogenphosphate [cytosol]. Cob(II)alamin transport via ABC system, encoded by unknown gene and (g.1274.peg.2773 or g.1274.peg.5856 or g.1274.peg.3722) and (g.1274.peg.2469 or g.1274.peg.5236).
- ATP [cytosol] + Cadmium [cytosol] + Water [cytosol] -> ADP [cytosol] + Cadmium [extracellular space] + proton [cytosol] + hydrogenphosphate [cytosol]. cadmium transport out via ABC system (EC 3.6.3.3, 3.6.3.46), encoded by g.1274.peg.594 or g.1274.peg.2547 or g.1274.peg.4185 or g.1274.peg.3914.
- Cadmium [cytosol] + proton [extracellular space] + potassium [extracellular space] <-> Cadmium [extracellular space] + proton [cytosol] + potassium [cytosol]. cadmium transport out via antiport, reversible, encoded by g.1274.peg.1283 or g.1274.peg.3921 or g.1274.peg.4076.
- potassium [extracellular space] <-> potassium [cytosol]. potassium transport via uniport reversible (facilitated diffusion), encoded by g.1274.peg.1103 or g.1274.peg.5052 or g.1274.peg.1668.
- proton [extracellular space] + potassium [cytosol] -> proton [cytosol] + potassium [extracellular space]. potassium proton antiporter irreversible, encoded by g.1274.peg.5080 or g.1274.peg.5207.
- ATP [cytosol] + Water [cytosol] + potassium [extracellular space] -> ADP [cytosol] + proton [extracellular space] + potassium [cytosol] + hydrogenphosphate [cytosol]. H+/K+ Gastric/Non-Gastric P-ATPase And ABC ATPase (EC 3.6.3.10, 3.6.3.12), encoded by g.1274.peg.5215 or g.1274.peg.5007 or g.1274.peg.5333.
- proton [extracellular space] + potassium [extracellular space] + Zinc [cytosol] <-> proton [cytosol] + potassium [cytosol] + Zinc [extracellular space]. Zinc transport out via antiport, encoded by g.1274.peg.3921 or g.1274.peg.4076 or g.1274.peg.1283.
- ATP [cytosol] + L-cysteinylglycine [extracellular space] + Water [cytosol] -> ADP [cytosol] + L-cysteinylglycine [cytosol] + proton [cytosol] + hydrogenphosphate [cytosol]. L-cysteinylglycine transport via ABC system, encoded by g.1274.peg.5937 or (g.1274.peg.2950 or g.1274.peg.5274) or g.1274.peg.5591 or g.1274.peg.5415.
- Choline [extracellular space] + proton [extracellular space] <-> Choline [cytosol] + proton [cytosol]. choline transport via proton symport, reversible, encoded by g.1274.peg.4602.
- carbon dioxide [extracellular space] <-> carbon dioxide [cytosol]. CO2 Transporter via Diffusion, encoded by unknown gene.
- cytosine [extracellular space] + proton [extracellular space] -> cytosine [cytosol] + proton [cytosol]. cytosine transport in via proton symport, encoded by g.1274.peg.2249 or g.1274.peg.280.
- L-cysteine [extracellular space] + proton [extracellular space] <-> L-cysteine [cytosol] + proton [cytosol]. L-cysteine reversible transport via proton symport, no gene assigned.
- Cytidine [extracellular space] + proton [extracellular space] <-> Cytidine [cytosol] + proton [cytosol]. Cytidine Transport in via Proton Symport, Reversible, no gene assigned.
- 2-deoxyadenosine [extracellular space] + proton [extracellular space] <-> 2-deoxyadenosine [cytosol] + proton [cytosol]. deoxyadenosine transport in via proton symport reversible, no gene assigned.
- D-alanine [extracellular space] + proton [extracellular space] <-> D-alanine [cytosol] + proton [cytosol]. D-Alanine Transport via Proton Symport, encoded by g.1274.peg.3541 or (unknown gene and g.1274.peg.3541).
- dopaminium(1+) [cytosol] + proton [cytosol] -> dopaminium(1+) [extracellular space] + proton [extracellular space]. Dopamine transport out via proton symport, no gene assigned.
- ATP [cytosol] + 2-deoxy-D-ribose [extracellular space] + Water [cytosol] -> ADP [cytosol] + 2-deoxy-D-ribose [cytosol] + proton [cytosol] + hydrogenphosphate [cytosol]. Deoxyribose transport via ABC system, encoded by (g.1274.peg.5706 or g.1274.peg.4695 or g.1274.peg.5229 or g.1274.peg.2505) and (g.1274.peg.4553 or g.1274.peg.5112) and unknown genes.
- proton [extracellular space] + D-serine [extracellular space] <-> proton [cytosol] + D-serine [cytosol]. d_Serine transport via proton symport, encoded by g.1274.peg.3541.
- proton [extracellular space] + (R)-lactate [extracellular space] <-> proton [cytosol] + (R)-lactate [cytosol]. D-Lactate Transport via Proton Symport, no gene assigned.
- ATP [cytosol] + ethanesulfonate [extracellular space] + Water [cytosol] -> ADP [cytosol] + ethanesulfonate [cytosol] + proton [cytosol] + hydrogenphosphate [cytosol]. ethanesulfonate transport via ABC system, encoded by (g.1274.peg.4724 or g.1274.peg.963) and (g.1274.peg.4165 or g.1274.peg.5681 or g.1274.peg.3520 or g.1274.peg.3969 or g.1274.peg.5884) and (g.1274.peg.3384 or g.1274.peg.5664 or g.1274.peg.5883).
- ethanol [extracellular space] <-> ethanol [cytosol]. Ethanol Reversible Transport, no gene assigned.
- ATP [cytosol] + Fe2+ [extracellular space] + Water [cytosol] -> ADP [cytosol] + Fe2+ [cytosol] + proton [cytosol] + hydrogenphosphate [cytosol]. iron (II) transport via ABC system, encoded by g.1274.peg.1356.
- 2 Fe2+ + proton + Nicotinamide adenine dinucleotide <-> 2 Fe3+ + Nicotinamide adenine dinucleotide - reduced in the cytosol. Fe2 NAD oxidoreductase, encoded by g.1274.peg.215.
- ATP [cytosol] + Fe3+ [extracellular space] + Water [cytosol] -> ADP [cytosol] + Fe3+ [cytosol] + proton [cytosol] + hydrogenphosphate [cytosol]. iron (III) transport via ABC system (EC 3.6.3.30), encoded by unknown gene.
- Formate [extracellular space] <-> Formate [cytosol]. formate transport via diffusion, no gene assigned.
- D-Fructose [extracellular space] + Phosphoenolpyruvate [cytosol] -> D-Fructose 1-phosphate [cytosol] + pyruvate [cytosol]. D-fructose transport via PEP:Pyr PTS, encoded by unknown gene and g.1274.peg.1072 and unknown gene and (g.1274.peg.3316 or g.1274.peg.1695) and g.1274.peg.1072.
- D-Galactonate [extracellular space] + proton [extracellular space] <-> D-Galactonate [cytosol] + proton [cytosol]. D-galactonate transport via proton symport, reversible, encoded by g.1274.peg.6084.
- galactitol [extracellular space] + Phosphoenolpyruvate [cytosol] -> Galactitol 1-phosphate [cytosol] + pyruvate [cytosol]. Galactitol transport via PEP:Pyr PTS, encoded by unknown genes and (g.1274.peg.1695 or g.1274.peg.3316) and unknown genes.
- D-Glucosamine [extracellular space] + Phosphoenolpyruvate [cytosol] -> D-Glucosamine 6-phosphate [cytosol] + pyruvate [cytosol]. D-glucosamine transport via PEP:Pyr PTS, encoded by unknown gene and (g.1274.peg.1695 or g.1274.peg.3316).
- glycolaldehyde [extracellular space] <-> glycolaldehyde [cytosol]. Glycoaldehydye reversible transport, no gene assigned.
- D-gluconate [extracellular space] + proton [extracellular space] <-> D-gluconate [cytosol] + proton [cytosol]. D-gluconate transport via proton symport, reversible, no gene assigned.
- ATP [cytosol] + D-glucose [extracellular space] + Water [cytosol] -> ADP [cytosol] + D-glucose [cytosol] + proton [cytosol] + hydrogenphosphate [cytosol]. D-glucose transport via ABC system (EC 3.6.3.17), encoded by unknown gene and g.1274.peg.4430 and unknown gene.
- D-glucose [extracellular space] + Phosphoenolpyruvate [cytosol] -> D-Glucose 6-phosphate [cytosol] + pyruvate [cytosol]. D-glucose transport via PEP:Pyr PTS, encoded by unknown genes and (g.1274.peg.1695 or g.1274.peg.3316) and unknown gene.
- ATP [cytosol] + L-glutamine [extracellular space] + Water [cytosol] -> ADP [cytosol] + L-glutamine [cytosol] + proton [cytosol] + hydrogenphosphate [cytosol]. L-glutamine transport via ABC system (EC 3.6.3.21), encoded by g.1274.peg.3312 and g.1274.peg.3115 and g.1274.peg.3972.
- L-glutamine [extracellular space] + proton [extracellular space] <-> L-glutamine [cytosol] + proton [cytosol]. L-glutamine reversible transport via proton symport, no gene assigned.
- ATP [cytosol] + L-glutamate(1-) [extracellular space] + Water [cytosol] -> ADP [cytosol] + L-glutamate(1-) [cytosol] + proton [cytosol] + hydrogenphosphate [cytosol]. L-glutamate transport via ABC system (EC 3.6.3.21), encoded by g.1274.peg.636 and g.1274.peg.508 and g.1274.peg.261 and (g.1274.peg.3831 or g.1274.peg.871 or g.1274.peg.5741 or g.1274.peg.2144 or g.1274.peg.5250 or g.1274.peg.2940).
- L-glutamate(1-) [extracellular space] + proton [extracellular space] <-> L-glutamate(1-) [cytosol] + proton [cytosol]. L-glutamate transport via proton symport, reversible, no gene assigned.
- ATP [cytosol] + Glycyl-L-asparagine [extracellular space] + Water [cytosol] -> ADP [cytosol] + Glycyl-L-asparagine [cytosol] + proton [cytosol] + hydrogenphosphate [cytosol]. Glycyl-L-asparagine transport via ABC system, encoded by g.1274.peg.5937 or (g.1274.peg.2950 or g.1274.peg.5274) or g.1274.peg.5591 or g.1274.peg.5415.
- ATP [cytosol] + Glycyl-L-aspartate [extracellular space] + Water [cytosol] -> ADP [cytosol] + Glycyl-L-aspartate [cytosol] + proton [cytosol] + hydrogenphosphate [cytosol]. Glycyl-L-aspartate transport via ABC system, encoded by g.1274.peg.5937 or (g.1274.peg.5274 or g.1274.peg.2950) or g.1274.peg.5591 or g.1274.peg.5415.
- ATP [cytosol] + glycine betaine [extracellular space] + Water [cytosol] -> ADP [cytosol] + glycine betaine [cytosol] + proton [cytosol] + hydrogenphosphate [cytosol]. Glycine betaine transport via ABC system, encoded by g.1274.peg.1285.
- ATP [cytosol] + Glycerol 3-phosphate [extracellular space] + Water [cytosol] -> ADP [cytosol] + Glycerol 3-phosphate [cytosol] + proton [cytosol] + hydrogenphosphate [cytosol]. sn-Glycerol 3-phosphate transport via ABC system (EC 3.6.3.20), encoded by (g.1274.peg.700 or g.1274.peg.5836 or g.1274.peg.832) or (g.1274.peg.5662 or g.1274.peg.4282) or (g.1274.peg.1 or g.1274.peg.5754) or (g.1274.peg.5898 or g.1274.peg.907 or g.1274.peg.521).
- glycolate [extracellular space] + proton [extracellular space] <-> glycolate [cytosol] + proton [cytosol]. glycolate transport via proton symport, reversible, no gene assigned.
- ATP [cytosol] + Gly-Cys [extracellular space] + Water [cytosol] -> ADP [cytosol] + Gly-Cys [cytosol] + proton [cytosol] + hydrogenphosphate [cytosol]. Gly-Cys ABC transporter, encoded by g.1274.peg.5937 or (g.1274.peg.2950 or g.1274.peg.5274) or g.1274.peg.5591 or g.1274.peg.5415.
- Glycerol [cytosol] <-> Glycerol [extracellular space]. Glycerol Transport via Channel, no gene assigned.
- ATP [cytosol] + Glycyl-L-glutamine [extracellular space] + Water [cytosol] -> ADP [cytosol] + Glycyl-L-glutamine [cytosol] + proton [cytosol] + hydrogenphosphate [cytosol]. Glycyl-L-glutamine transport via ABC system, encoded by g.1274.peg.5937 or (g.1274.peg.5274 or g.1274.peg.2950) or g.1274.peg.5591 or g.1274.peg.5415.
- ATP [cytosol] + Glycyl-L-glutamate [extracellular space] + Water [cytosol] -> ADP [cytosol] + Glycyl-L-glutamate [cytosol] + proton [cytosol] + hydrogenphosphate [cytosol]. Glycyl-L-glutamate transport via ABC system, encoded by g.1274.peg.5937 or (g.1274.peg.5274 or g.1274.peg.2950) or g.1274.peg.5591 or g.1274.peg.5415.
- Glycylleucine [extracellular space] + proton [extracellular space] -> Glycylleucine [cytosol] + proton [cytosol]. Transport of Glycylleucine by the Apical Pept1 Amino Acid Transporters, encoded by g.1274.peg.5937 or (g.1274.peg.2950 or g.1274.peg.5274) or g.1274.peg.5591 or g.1274.peg.5415.
- ATP [cytosol] + Glycyl-L-methionine [extracellular space] + Water [cytosol] -> ADP [cytosol] + Glycyl-L-methionine [cytosol] + proton [cytosol] + hydrogenphosphate [cytosol]. Glycyl-L-methionine transport via ABC system, encoded by g.1274.peg.5937 or (g.1274.peg.2950 or g.1274.peg.5274) or g.1274.peg.5591 or g.1274.peg.5415.
- ATP [cytosol] + Glycylphenylalanine [extracellular space] + Water [cytosol] -> ADP [cytosol] + Glycylphenylalanine [cytosol] + proton [cytosol] + hydrogenphosphate [cytosol]. Glycyl-L-phenylalanine transport via ABC system, encoded by g.1274.peg.5937 or (g.1274.peg.5274 or g.1274.peg.2950) or g.1274.peg.5591 or g.1274.peg.5415.
- ATP [cytosol] + Glycylproline [extracellular space] + Water [cytosol] -> ADP [cytosol] + Glycylproline [cytosol] + proton [cytosol] + hydrogenphosphate [cytosol]. Glycyl-L-proline transport via ABC system, encoded by g.1274.peg.5937 or (g.1274.peg.5274 or g.1274.peg.2950) or g.1274.peg.5591 or g.1274.peg.5415.
- ATP [cytosol] + Glycyl-L-tyrosine [extracellular space] + Water [cytosol] -> ADP [cytosol] + Glycyl-L-tyrosine [cytosol] + proton [cytosol] + hydrogenphosphate [cytosol]. Glycyl-L-tyrosine transport via ABC system, encoded by g.1274.peg.5937 or (g.1274.peg.5274 or g.1274.peg.2950) or g.1274.peg.5591 or g.1274.peg.5415.
- Glycine [extracellular space] + proton [extracellular space] <-> Glycine [cytosol] + proton [cytosol]. Glycine Reversible Transport via Proton Symport, encoded by g.1274.peg.3541.
- Reduced glutathione [extracellular space] -> Reduced glutathione [cytosol]. glutathione transport, no gene assigned.
- Guanine [extracellular space] <-> Guanine [cytosol]. Transport of Guanine, no gene assigned.
- Guanine [extracellular space] + proton [extracellular space] -> Guanine [cytosol] + proton [cytosol]. guanine transport in via proton symport, no gene assigned.
- Water [extracellular space] <-> Water [cytosol]. H2O Transport via Diffusion, encoded by unknown gene.
- Hydrogen sulfide [extracellular space] <-> Hydrogen sulfide [cytosol]. h2s transport (diffusion), no gene assigned.
- ATP [cytosol] + Water [cytosol] + Protoheme [extracellular space] -> ADP [cytosol] + proton [cytosol] + Protoheme [cytosol] + hydrogenphosphate [cytosol]. Heme transport via ABC system (EC 3.6.3.41), no gene assigned.
- ATP [cytosol] + Water [cytosol] + hexanesulfonate [extracellular space] -> ADP [cytosol] + proton [cytosol] + hexanesulfonate [cytosol] + hydrogenphosphate [cytosol]. hexanesulfonate transport via ABC system, encoded by (g.1274.peg.5884 or g.1274.peg.3969 or g.1274.peg.4165 or g.1274.peg.3520 or g.1274.peg.5681) and (g.1274.peg.963 or g.1274.peg.4724) and (g.1274.peg.5664 or g.1274.peg.5883 or g.1274.peg.3384).
- ATP [cytosol] + Water [cytosol] + Hg2+ [cytosol] -> ADP [cytosol] + proton [cytosol] + Hg2+ [extracellular space] + hydrogenphosphate [cytosol]. Mercury (Hg+2) ABC transporter, encoded by g.1274.peg.3914 or g.1274.peg.4185 or g.1274.peg.2547 or g.1274.peg.594.
- proton [cytosol] + histamium [cytosol] -> proton [extracellular space] + histamium [extracellular space]. Histamine transport out via proton symport, no gene assigned.
- ATP [cytosol] + Water [cytosol] + L-histidine [extracellular space] -> ADP [cytosol] + proton [cytosol] + L-histidine [cytosol] + hydrogenphosphate [cytosol]. L-histidine transport via ABC system (EC 3.6.3.21), encoded by g.1274.peg.68.
- proton [extracellular space] + L-histidine [extracellular space] <-> proton [cytosol] + L-histidine [cytosol]. L-histidine reversible transport via proton symport, no gene assigned.
- 4-hydroxyphenylacetate [extracellular space] + proton [extracellular space] <-> 4-hydroxyphenylacetate [cytosol] + proton [cytosol]. hydroxyphenylacetate transport in via proton symporter, no gene assigned.
- Hypoxanthine [extracellular space] -> Hypoxanthine [cytosol]. Hypoxanthine transport irreversible, encoded by g.1274.peg.5774.
- ATP [cytosol] + Water [cytosol] + L-isoleucine [extracellular space] -> ADP [cytosol] + proton [cytosol] + L-isoleucine [cytosol] + hydrogenphosphate [cytosol]. L-isoleucine transport via ABC system, encoded by (g.1274.peg.2875 or g.1274.peg.2902 or g.1274.peg.4737 or g.1274.peg.4740 or g.1274.peg.5911 or g.1274.peg.460 or g.1274.peg.5736 or g.1274.peg.4891 or g.1274.peg.3982 or g.1274.peg.3060 or g.1274.peg.1246 or g.1274.peg.1849) or (g.1274.peg.1345 or g.1274.peg.2325 or g.1274.peg.2041 or g.1274.peg.3783 or g.1274.peg.1536 or g.1274.peg.705) or (g.1274.peg.1973 or g.1274.peg.3788 or g.1274.peg.2432 or g.1274.peg.4853 or g.1274.peg.4827 or g.1274.peg.2764 or g.1274.peg.5044 or g.1274.peg.2225 or g.1274.peg.1016 or g.1274.peg.676 or g.1274.peg.4431 or g.1274.peg.3334) or (g.1274.peg.4021 or g.1274.peg.1118 or g.1274.peg.3216 or g.1274.peg.1792 or g.1274.peg.2598 or g.1274.peg.4625 or g.1274.peg.4255 or g.1274.peg.2016 or g.1274.peg.70 or g.1274.peg.2861) or (g.1274.peg.1123 or g.1274.peg.2915 or g.1274.peg.2269 or g.1274.peg.5651 or g.1274.peg.1601 or g.1274.peg.4020 or g.1274.peg.2126 or g.1274.peg.573 or g.1274.peg.3708 or g.1274.peg.5410 or g.1274.peg.3896 or g.1274.peg.4292 or g.1274.peg.4986).